One subsystem of Lactobacillus plantarum strain RI-208 (Tjmoutinho/Lactobacillus), a genome-scale metabolic model of Lactiplantibacillus plantarum: 6 reactions and 1 gene.
The model file names no subsystems; reactions are grouped by the subsystem or pathway that their identifiers have in BiGG, VMH, KEGG or MetaCyc, so a group may be only a fragment of its pathway.

1. hydroxycinnamoyl-CoA:anthocyanidin 3,5-diglucoside 5-O-glucoside-6'''-O-hydroxycinnamoyltransferase, EC 2.3.1.153
   4-Coumaroyl-CoA + Pelargonin <=> CoA + Pelargonidin 3-O-beta-D-glucoside 5-O-(6-coumaroyl-beta-D-glucoside)  (cytosol)
   Genes: 1590_._364_._peg_._1879

2. hydroxycinnamoyl-CoA:anthocyanidin 3,5-diglucoside 5-O-glucoside-6'''-O-hydroxycinnamoyltransferase, EC 2.3.1.153
   Caffeoyl-CoA + Cyanin <=> CoA + Cyanidin 3-glucoside 5-caffeoylglucoside  (cytosol)
   Genes: 1590_._364_._peg_._1879

3. hydroxycinnamoyl-CoA:anthocyanidin 3,5-diglucoside 5-O-glucoside-6'''-O-hydroxycinnamoyltransferase, EC 2.3.1.153
   Caffeoyl-CoA + Delphin <=> CoA + Delphinidin 3-glucoside 5-caffoyl-glucoside  (cytosol)
   Genes: 1590_._364_._peg_._1879

4. hydroxycinnamoyl-CoA:anthocyanidin 3,5-diglucoside 5-O-glucoside-6'''-O-hydroxycinnamoyltransferase, EC 2.3.1.153
   4-Coumaroyl-CoA + Delphin <=> CoA + Delphinidin 3-O-beta-D-glucoside 5-O-(6-coumaroyl-beta-D-glucoside)  (cytosol)
   Genes: 1590_._364_._peg_._1879

5. hydroxycinnamoyl-CoA:anthocyanidin 3,5-diglucoside 5-O-glucoside-6'''-O-hydroxycinnamoyltransferase, EC 2.3.1.153
   Caffeoyl-CoA + Pelargonin <=> CoA + Pelargonidin 3-glucoside 5-caffeoylglucoside  (cytosol)
   Genes: 1590_._364_._peg_._1879

6. hydroxycinnamoyl-CoA:anthocyanidin 3,5-diglucoside 5-O-glucoside-6'''-O-hydroxycinnamoyltransferase, EC 2.3.1.153
   4-Coumaroyl-CoA + Cyanin <=> CoA + Cyanidin 3-O-beta-D-glucoside 5-O-(6-coumaroyl-beta-D-glucoside)  (cytosol)
   Genes: 1590_._364_._peg_._1879

Subsystem: Anthocyanin biosynthesis